allOutput (diCenzo-GC/S_meliloti_pSymA_swapping): Fatty acid biosynthesis
Organism: an organism or community that the file does not name
38 reactions and 40 genes.
The model file names no subsystems; reactions are grouped by the subsystem or pathway that their identifiers have in BiGG, VMH, KEGG or MetaCyc, so a group may be only a fragment of its pathway.

1. Palmitate:CoA ligase (AMP-forming), EC 6.2.1.3
   CoA + H+ + ATP + Palmitate → PPi + AMP + Palmitoyl-CoA  (cytosol)
   Genes: (smc00592 or smc02162 or smc00965 or smc00261) or ((smc00592 or smc02162 or smc00965 or smc00261) or (Annotation_Ak83.CDS.10657 or Annotation_Ak83.CDS.9022))

2. (3R)-3-Hydroxybutanoyl-[acyl-carrier-protein] hydro-lyase, EC 4.2.1.58
   (R)-3-Hydroxybutanoyl-[acyl-carrier protein] ⇌ H2O + But-2-enoyl-[acyl-carrier protein]  (cytosol)
   Genes: (smc02092 or smc00328) or (smc02092 or smc00328)

3. Butyryl-[acyl-carrier protein]:malonyl-CoA, EC 1.3.1.9, 2.3.1.86
   NADH + H+ + But-2-enoyl-[acyl-carrier protein] → NAD + Butyryl-ACP  (cytosol)
   Genes: (smc00005 or smc00326) or ((smc00005 or smc00326))

4. butyryl-[acyl-carrier protein]:malonyl-[acyl-carrier-protein], EC 2.3.1.179, 2.3.1.180, 2.3.1.41
   H+ + Butyryl-ACP + Malonyl-acyl-carrierprotein- → CO2 + 3-Oxohexanoyl-[acp] + ACP  (cytosol)
   Genes: ((smc01785 and (smc00574 or smc04273 or smc04275)) or smc00327) or (((smc01785 and (smc00574 or smc04273 or smc04275)) or smc00327))

5. (3R)-3-Hydroxyhexanoyl-[acyl-carrier-protein]:NADP+ oxidoreductase, EC 1.1.1.100, 2.3.1.85, 2.3.1.86
   NADP + D-3-Hydroxyhexanoyl-[acp] ⇌ NADPH + H+ + 3-Oxohexanoyl-[acp]  (cytosol)
   Genes: (smc02522 or smc00778 or smc00264 or Annotation_Ak83.CDS.10032 or Annotation_Ak83.CDS.8649 or Annotation_Ak83.CDS.8534 or smc02037 or smc00372 or smc01157 or smc00136 or smc01571 or smc00572 or smc04391 or smc02041 or Annotation_Ak83.CDS.9908 or Annotation_Ak83.CDS.8517 or Annotation_Ak83.CDS.9444 or smc01991 or Annotation_Ak83.CDS.8649 or smc00268 or smc00880) or ((smc02522 or smc00778 or smc00264 or smc02037 or smc00372 or smc01157 or smc00136 or smc01571 or smc00572 or smc04391 or smc02041 or smc01991 or smc00268 or smc00880) or (Annotation_Ak83.CDS.730 or Annotation_Ak83.CDS.8436 or Annotation_Ak83.CDS.8281))

6. dodecanoyl-[acyl-carrier-protein]:malonyl-[acyl-carrier-protein], EC 2.3.1.179, 2.3.1.180, 2.3.1.41
   H+ + Dodecanoyl-ACP + Malonyl-acyl-carrierprotein- ⇌ CO2 + 3-oxotetradecanoyl-acp + ACP  (cytosol)
   Genes: ((smc01785 and (smc00574 or smc04273 or smc04275)) or smc00327) or (((smc01785 and (smc00574 or smc04273 or smc04275)) or smc00327))

7. (3R)-3-Hydroxytetradecanoyl-[acyl-carrier-protein]:NADP+, EC 1.1.1.100, 2.3.1.85, 2.3.1.86
   NADP + HMA ⇌ NADPH + H+ + 3-oxotetradecanoyl-acp  (cytosol)
   Genes: (smc02522 or smc00778 or smc00264 or Annotation_Ak83.CDS.10032 or Annotation_Ak83.CDS.8649 or Annotation_Ak83.CDS.8534 or smc02037 or smc00372 or smc01157 or smc00136 or smc01571 or smc00572 or smc04391 or smc02041 or Annotation_Ak83.CDS.9908 or Annotation_Ak83.CDS.8517 or Annotation_Ak83.CDS.9444 or smc01991 or Annotation_Ak83.CDS.8649 or smc00268 or smc00880) or ((smc02522 or smc00778 or smc00264 or smc02037 or smc00372 or smc01157 or smc00136 or smc01571 or smc00572 or smc04391 or smc02041 or smc01991 or smc00268 or smc00880) or (Annotation_Ak83.CDS.730 or Annotation_Ak83.CDS.8436 or Annotation_Ak83.CDS.8281))

8. Acyl-[acyl-carrier-protein]:malonyl-[acyl-carrier-protein], EC 2.3.1.179, 2.3.1.180, 2.3.1.41
   H+ + Malonyl-acyl-carrierprotein- + Acetyl-ACP ⇌ CO2 + Acetoacetyl-ACP + ACP  (cytosol)
   Genes: ((smc01785 and (smc00574 or smc04273 or smc04275)) or smc00327) or (((smc01785 and (smc00574 or smc04273 or smc04275)) or smc00327))

9. (3R)-3-Hydroxybutanoyl-[acyl-carrier protein]:NADP+ oxidoreductase, EC 1.1.1.100, 2.3.1.85, 2.3.1.86
   NADP + (R)-3-Hydroxybutanoyl-[acyl-carrier protein] ⇌ NADPH + H+ + Acetoacetyl-ACP  (cytosol)
   Genes: (smc02522 or smc00778 or smc00264 or Annotation_Ak83.CDS.10032 or Annotation_Ak83.CDS.8649 or Annotation_Ak83.CDS.8534 or smc02037 or smc00372 or smc01157 or smc00136 or smc01571 or smc00572 or smc04391 or smc02041 or Annotation_Ak83.CDS.9908 or Annotation_Ak83.CDS.8517 or Annotation_Ak83.CDS.9444 or smc01991 or Annotation_Ak83.CDS.8649 or smc00268 or smc00880) or ((smc02522 or smc00778 or smc00264 or smc02037 or smc00372 or smc01157 or smc00136 or smc01571 or smc00572 or smc04391 or smc02041 or smc01991 or smc00268 or smc00880) or (Annotation_Ak83.CDS.730 or Annotation_Ak83.CDS.8436 or Annotation_Ak83.CDS.8281))

10. acetyl-CoA:[acyl-carrier-protein] S-acetyltransferase, EC 2.3.1.179, 2.3.1.180, 2.3.1.38
   Acetyl-CoA + ACP ⇌ CoA + Acetyl-ACP  (cytosol)
   Genes: ((smc01785 and (smc00574 or smc04273 or smc04275)) or smc00327) or (((smc01785 and (smc00574 or smc04273 or smc04275)) or smc00327))

11. malonyl-ACP:[acyl-carrier-protein] transferase, EC 2.3.1.39, 2.3.1.85, 2.3.1.86
   Malonyl-CoA + ACP ⇌ CoA + Malonyl-acyl-carrierprotein-  (cytosol)
   Genes: smc00571 or (smc00571)

12. Octanoyl-[acyl-carrier protein]:malonyl-[acyl-carrier-protein], EC 2.3.1.179, 2.3.1.180, 2.3.1.41
   H+ + Octanoyl-ACP + Malonyl-acyl-carrierprotein- → CO2 + 3-oxodecanoyl-acp + ACP  (cytosol)
   Genes: ((smc01785 and (smc00574 or smc04273 or smc04275)) or smc00327) or (((smc01785 and (smc00574 or smc04273 or smc04275)) or smc00327))

13. (3R)-3-Hydroxydecanoyl-[acyl-carrier-protein]:NADP+ oxidoreductase, EC 1.1.1.100, 2.3.1.85, 2.3.1.86
   NADP + (R)-3-Hydroxydecanoyl-[acyl-carrier protein] ⇌ NADPH + H+ + 3-oxodecanoyl-acp  (cytosol)
   Genes: (smc02522 or smc00778 or smc00264 or Annotation_Ak83.CDS.10032 or Annotation_Ak83.CDS.8649 or Annotation_Ak83.CDS.8534 or smc02037 or smc00372 or smc01157 or smc00136 or smc01571 or smc00572 or smc04391 or smc02041 or Annotation_Ak83.CDS.9908 or Annotation_Ak83.CDS.8517 or Annotation_Ak83.CDS.9444 or smc01991 or Annotation_Ak83.CDS.8649 or smc00268 or smc00880) or ((smc02522 or smc00778 or smc00264 or smc02037 or smc00372 or smc01157 or smc00136 or smc01571 or smc00572 or smc04391 or smc02041 or smc01991 or smc00268 or smc00880) or (Annotation_Ak83.CDS.730 or Annotation_Ak83.CDS.8436 or Annotation_Ak83.CDS.8281))

14. Tetradecanoyl-[acyl-carrier protein]:malonyl-[acyl-carrier-protein], EC 2.3.1.179, 2.3.1.180, 2.3.1.41
   H+ + Myristoyl-ACP + Malonyl-acyl-carrierprotein- → CO2 + 3-oxohexadecanoyl-acp + ACP  (cytosol)
   Genes: ((smc01785 and (smc00574 or smc04273 or smc04275)) or smc00327) or (((smc01785 and (smc00574 or smc04273 or smc04275)) or smc00327))

15. (3R)-3-Hydroxypalmitoyl-[acyl-carrier-protein]:NADP+ oxidoreductase, EC 1.1.1.100, 2.3.1.85, 2.3.1.86
   NADP + R-3-hydroxypalmitoyl-acyl-carrierprotein- ⇌ NADPH + H+ + 3-oxohexadecanoyl-acp  (cytosol)
   Genes: (smc02522 or smc00778 or smc00264 or Annotation_Ak83.CDS.10032 or Annotation_Ak83.CDS.8649 or Annotation_Ak83.CDS.8534 or smc02037 or smc00372 or smc01157 or smc00136 or smc01571 or smc00572 or smc04391 or smc02041 or Annotation_Ak83.CDS.9908 or Annotation_Ak83.CDS.8517 or Annotation_Ak83.CDS.9444 or smc01991 or Annotation_Ak83.CDS.8649 or smc00268 or smc00880) or ((smc02522 or smc00778 or smc00264 or smc02037 or smc00372 or smc01157 or smc00136 or smc01571 or smc00572 or smc04391 or smc02041 or smc01991 or smc00268 or smc00880) or (Annotation_Ak83.CDS.730 or Annotation_Ak83.CDS.8436 or Annotation_Ak83.CDS.8281))

16. Decanoyl-[acyl-carrier protein]:malonyl-[acyl-carrier-protein], EC 2.3.1.179, 2.3.1.180, 2.3.1.41
   H+ + Decanoyl-ACP + Malonyl-acyl-carrierprotein- → CO2 + 3-oxododecanoyl-acp + ACP  (cytosol)
   Genes: ((smc01785 and (smc00574 or smc04273 or smc04275)) or smc00327) or (((smc01785 and (smc00574 or smc04273 or smc04275)) or smc00327))

17. (3R)-3-Hydroxydodecanoyl-[acyl-carrier-protein]:NADP+ oxidoreductase, EC 1.1.1.100, 2.3.1.85, 2.3.1.86
   NADP + D-3-Hydroxydodecanoyl-[acp] ⇌ NADPH + H+ + 3-oxododecanoyl-acp  (cytosol)
   Genes: (smc02522 or smc00778 or smc00264 or Annotation_Ak83.CDS.10032 or Annotation_Ak83.CDS.8649 or Annotation_Ak83.CDS.8534 or smc02037 or smc00372 or smc01157 or smc00136 or smc01571 or smc00572 or smc04391 or smc02041 or Annotation_Ak83.CDS.9908 or Annotation_Ak83.CDS.8517 or Annotation_Ak83.CDS.9444 or smc01991 or Annotation_Ak83.CDS.8649 or smc00268 or smc00880) or ((smc02522 or smc00778 or smc00264 or smc02037 or smc00372 or smc01157 or smc00136 or smc01571 or smc00572 or smc04391 or smc02041 or smc01991 or smc00268 or smc00880) or (Annotation_Ak83.CDS.730 or Annotation_Ak83.CDS.8436 or Annotation_Ak83.CDS.8281))

18. hexanoyl-[acyl-carrier protein]:malonyl-[acyl-carrier-protein], EC 2.3.1.179, 2.3.1.180, 2.3.1.41
   H+ + Hexanoyl-ACP + Malonyl-acyl-carrierprotein- → CO2 + 3-oxooctanoyl-acp + ACP  (cytosol)
   Genes: ((smc01785 and (smc00574 or smc04273 or smc04275)) or smc00327) or (((smc01785 and (smc00574 or smc04273 or smc04275)) or smc00327))

19. (3R)-3-Hydroxyoctanoyl-[acyl-carrier-protein]:NADP+ oxidoreductase, EC 1.1.1.100, 2.3.1.85, 2.3.1.86
   NADP + (R)-3-Hydroxyoctanoyl-[acyl-carrier protein] ⇌ NADPH + H+ + 3-oxooctanoyl-acp  (cytosol)
   Genes: (smc02522 or smc00778 or smc00264 or Annotation_Ak83.CDS.10032 or Annotation_Ak83.CDS.8649 or Annotation_Ak83.CDS.8534 or smc02037 or smc00372 or smc01157 or smc00136 or smc01571 or smc00572 or smc04391 or smc02041 or Annotation_Ak83.CDS.9908 or Annotation_Ak83.CDS.8517 or Annotation_Ak83.CDS.9444 or smc01991 or Annotation_Ak83.CDS.8649 or smc00268 or smc00880) or ((smc02522 or smc00778 or smc00264 or smc02037 or smc00372 or smc01157 or smc00136 or smc01571 or smc00572 or smc04391 or smc02041 or smc01991 or smc00268 or smc00880) or (Annotation_Ak83.CDS.730 or Annotation_Ak83.CDS.8436 or Annotation_Ak83.CDS.8281))

20. Butyryl-[acyl-carrier protein]:malonyl-CoA, EC 1.3.1.10
   NADPH + H+ + But-2-enoyl-[acyl-carrier protein] → NADP + Butyryl-ACP  (cytosol)
   Genes: Annotation_Ak83.CDS.10743

21. (3R)-3-Hydroxybutanoyl-[acyl-carrier-protein] hydro-lyase, EC 2.3.1.85, 2.3.1.86, 4.2.1.58
   D-3-Hydroxyhexanoyl-[acp] ⇌ H2O + (2E)-Hexenoyl-[acp]  (cytosol)
   Genes: (smc02092 or smc00328) or (smc02092 or smc00328)

22. Hexanoyl-[acyl-carrier protein]:malonyl-CoA, EC 1.3.1.9, 2.3.1.86
   NADH + H+ + (2E)-Hexenoyl-[acp] → NAD + Hexanoyl-ACP  (cytosol)
   Genes: (smc00005 or smc00326) or ((smc00005 or smc00326))

23. Hexanoyl-[acyl-carrier protein]:oxoacyl- and enoyl-reducing and, EC 1.3.1.10, 1.3.1.39, 2.3.1.85
   NADPH + H+ + (2E)-Hexenoyl-[acp] → NADP + Hexanoyl-ACP  (cytosol)
   Genes: Annotation_Ak83.CDS.10743

24. (3R)-3-Hydroxybutanoyl-[acyl-carrier-protein] hydro-lyase, EC 2.3.1.85, 2.3.1.86, 4.2.1.58
   D-3-Hydroxydodecanoyl-[acp] ⇌ H2O + (2E)-Dodecenoyl-[acp]  (cytosol)
   Genes: (smc02092 or smc00328) or (smc02092 or smc00328)

25. Dodecanoyl-[acyl-carrier protein]:malonyl-CoA, EC 1.3.1.9, 2.3.1.86
   NADH + H+ + (2E)-Dodecenoyl-[acp] → NAD + Dodecanoyl-ACP  (cytosol)
   Genes: (smc00005 or smc00326) or ((smc00005 or smc00326))

26. Dodecanoyl-[acyl-carrier protein]: malonyl-CoA, EC 1.3.1.10, 1.3.1.39, 2.3.1.85
   NADPH + H+ + (2E)-Dodecenoyl-[acp] → NADP + Dodecanoyl-ACP  (cytosol)
   Genes: Annotation_Ak83.CDS.10743

27. (3R)-3-Hydroxypalmitoyl-[acyl-carrier-protein] hydro-lyase, EC 2.3.1.85, 2.3.1.86, 4.2.1.61
   R-3-hydroxypalmitoyl-acyl-carrierprotein- ⇌ H2O + (2E)-Hexadecenoyl-[acp]  (cytosol)
   Genes: (smc00328 or smc02092) or (smc00328 or smc02092)

28. Hexadecanoyl-[acyl-carrier protein]:malonyl-CoA, EC 1.3.1.9, 2.3.1.86
   NADH + H+ + (2E)-Hexadecenoyl-[acp] → NAD + hexadecanoyl-acp  (cytosol)
   Genes: (smc00005 or smc00326) or ((smc00005 or smc00326))

29. Hexadecanoyl-[acyl-carrier protein:malonyl-CoA, EC 1.3.1.10, 2.3.1.85
   NADPH + H+ + (2E)-Hexadecenoyl-[acp] → NADP + hexadecanoyl-acp  (cytosol)
   Genes: Annotation_Ak83.CDS.10743

30. (3R)-3-Hydroxybutanoyl-[acyl-carrier-protein] hydro-lyase, EC 2.3.1.85, 2.3.1.86, 4.2.1.58
   (R)-3-Hydroxydecanoyl-[acyl-carrier protein] ⇌ H2O + (2E)-Decenoyl-[acp]  (cytosol)
   Genes: (smc00328 or smc02092) or (smc00328 or smc02092)

31. Decanoyl-[acyl-carrier protein]:malonyl-CoA, EC 1.3.1.9, 2.3.1.86
   NADH + H+ + (2E)-Decenoyl-[acp] → NAD + Decanoyl-ACP  (cytosol)
   Genes: (smc00005 or smc00326) or ((smc00005 or smc00326))

32. Decanoyl-[acyl-carrier protein]:malonyl-CoA, EC 1.3.1.10, 2.3.1.85
   NADPH + H+ + (2E)-Decenoyl-[acp] → NADP + Decanoyl-ACP  (cytosol)
   Genes: Annotation_Ak83.CDS.10743

33. (3R)-3-Hydroxybutanoyl-[acyl-carrier-protein] hydro-lyase, EC 2.3.1.85, 2.3.1.86, 4.2.1.58
   (R)-3-Hydroxyoctanoyl-[acyl-carrier protein] ⇌ H2O + (2E)-Octenoyl-[acp]  (cytosol)
   Genes: (smc00328 or smc02092) or (smc00328 or smc02092)

34. Octanoyl-[acyl-carrier protein]:malonyl-CoA, EC 1.3.1.9, 2.3.1.86
   NADH + H+ + (2E)-Octenoyl-[acp] → NAD + Octanoyl-ACP  (cytosol)
   Genes: (smc00005 or smc00326) or ((smc00005 or smc00326))

35. Octanoyl-[acyl-carrier protein]:malonyl-CoA, EC 1.3.1.10, 1.3.1.39, 2.3.1.85
   NADPH + H+ + (2E)-Octenoyl-[acp] → NADP + Octanoyl-ACP  (cytosol)
   Genes: Annotation_Ak83.CDS.10743

36. (3R)-3-Hydroxypalmitoyl-[acyl-carrier-protein] hydro-lyase, EC 2.3.1.85, 2.3.1.86, 4.2.1.59
   HMA ⇌ H2O + (2E)-Tetradecenoyl-[acp]  (cytosol)
   Genes: (smc02092 or smc00328) or (smc02092 or smc00328)

37. Tetradecanoyl-[acyl-carrier protein]:malonyl-CoA, EC 1.3.1.9, 2.3.1.86
   NADH + H+ + (2E)-Tetradecenoyl-[acp] → NAD + Myristoyl-ACP  (cytosol)
   Genes: (smc00005 or smc00326) or ((smc00005 or smc00326))

38. Tetradecanoyl-[acyl-carrier protein]:malonyl-CoA, EC 1.3.1.10, 2.3.1.85
   NADP + Myristoyl-ACP ⇌ NADPH + H+ + (2E)-Tetradecenoyl-[acp]  (cytosol)
   Genes: Annotation_Ak83.CDS.10743